Cardiolipin Biosynthesis CL(i-12:0/17:0/18:0/i-24:0) (SMP0665166)

Organism: Rattus norvegicus
Category: Metabolite Pathway / Metabolic
Propagated by homology from SMP0224657

Summary:
Cardiolipin (CL) is an important component of the inner mitochondrial membrane where it constitutes about 20% of the total lipid composition. It is essential for the optimal function of numerous enzymes that are involved in mitochondrial energy metabolism (Wikipedia). Cardiolipin biosynthesis occurs mainly in the mitochondria, but there also exists an alternative synthesis route for CDP-diacylglycerol that takes place in the endoplasmic reticulum. This second route may supplement this pathway. All membrane-localized enzymes are coloured dark green in the image. First, dihydroxyacetone phosphate (or glycerone phosphate) from glycolysis is used by the cytosolic enzyme glycerol-3-phosphate dehydrogenase [NAD(+)] to synthesize sn-glycerol 3-phosphate. Second, the mitochondrial outer membrane enzyme glycerol-3-phosphate acyltransferase esterifies an acyl-group to the sn-1 position of sn-glycerol 3-phosphate to form 1-acyl-sn-glycerol 3-phosphate (lysophosphatidic acid or LPA). Third, the enzyme 1-acyl-sn-glycerol-3-phosphate acyltransferase converts LPA into phosphatidic acid (PA or 1,2-diacyl-sn-glycerol 3-phosphate) by esterifying an acyl-group to the sn-2 position of the glycerol backbone. PA is then transferred to the inner mitochondrial membrane to continue cardiolipin synthesis. Fourth, magnesium-dependent phosphatidate cytidylyltransferase catalyzes the conversion of PA into CDP-diacylglycerol. Fifth, CDP-diacylglycerol--glycerol-3-phosphate 3-phosphatidyltransferase synthesizes phosphatidylglycerophosphate (PGP). Sixth, phosphatidylglycerophosphatase and protein-tyrosine phosphatase dephosphorylates PGP to form phosphatidylglycerol (PG). Last, cardiolipin synthase catalyzes the synthesis of cardiolipin by transferring a phosphatidyl group from a second CDP-diacylglycerol to PG. It requires a divalent metal cation cofactor.

References:
PMID 15057822, PMID 22673903, PMID 15489334, PMID 15632090